One subsystem of FNEF8-bin_6_1_model_KBase_model (celawson87/reverseEcology), a genome-scale metabolic model of an organism or community that the file does not name: 4 reactions and 4 genes.
The model file names no subsystems; reactions are grouped by the subsystem or pathway that their identifiers have in BiGG, VMH, KEGG or MetaCyc, so a group may be only a fragment of its pathway.

- H2O + Inositol 1-phosphate => Phosphate + L-Inositol in the cytosol_0. 1D myo Inositol 1 phosphate phosphohydrolase (EC 3.1.3.25), encoded by FNEF8-bin_6.genome.CDS.4451.
- H2O + Phytate <=> Phosphate + H+ + Inositol 1,2,3,5,6-pentakisphosphate in the cytosol_0. myo inositol hexakisphosphate 4 phosphohydrolase (EC 3.1.3.26, 3.1.3.62), encoded by FNEF8-bin_6.genome.CDS.3351 or FNEF8-bin_6.genome.CDS.4744.
- H2O + Inositol 4-phosphate => Phosphate + L-Inositol in the cytosol_0. 1D myo Inositol 4 phosphate phosphohydrolase (EC 3.1.3.25), encoded by FNEF8-bin_6.genome.CDS.4451.
- ATP + Ins(1,4,5)P3 <=> ADP + Inositol 1,3,4,5-tetrakisphosphate in the cytosol_0. ATP:1D-myo-inositol-1,4,5-trisphosphate 3-phosphotransferase (EC 2.7.1.127), encoded by FNEF8-bin_6.genome.CDS.4639.

Genes: FNEF8-bin_6.genome.CDS.4451, FNEF8-bin_6.genome.CDS.3351, FNEF8-bin_6.genome.CDS.4744, FNEF8-bin_6.genome.CDS.4639

Subsystem: Inositol phosphate metabolism